iCN718 strain model 400667.7: Tryptophan metabolism
Organism: Acinetobacter baumannii strain 400667.7
11 reactions and 17 genes.

- ATP C10H12N5O13P3 + TRNA(Trp) + L-Tryptophan -> AMP C10H12N5O7P + Diphosphate + L-Tryptophanyl-tRNA(Trp) in the cytosol. Tryptophanyl-tRNA synthetase (EC 6.1.1.2), encoded by ABAYE0788.
- H2O + Indole 3 acetamide C10H10N2O <-> Indole 3 acetate C10H8NO2 + Ammonium in the cytosol. Amidase (EC 3.5.1.4), encoded by ABAYE1700 or ABAYE2422.
- L Formylkynurenine C11H12N2O4 + H2O <-> L-Alanine + H+ + N-Formylanthranilate in the cytosol. L-Formylkynurenine hydrolase (EC 3.7.1.3), encoded by ABAYE1599.
- L Kynurenine C10H12N2O3 + H2O <-> L-Alanine + Anthranilate + H+ in the cytosol. Kynureninase (EC 3.7.1.3), encoded by ABAYE1599.
- H2O + 3 Hydroxy L kynurenine C10H12N2O4 <-> 3 Hydroxyanthranilate C7H7NO3 + L-Alanine in the cytosol. 3 Hydroxy L kynurenine hydrolase (EC 3.7.1.3), encoded by ABAYE1599.
- 2 3 Hydroxyanthranilate C7H7NO3 + 2 O2 -> Cinnavalinante + 2 Hydrogen peroxide in the cytosol. CTLSE, encoded by ABAYE2270 or ABAYE2342 or ABAYE3366.
- H+ + Indolepyruvate C11H8NO3 <-> CO2 + Indole 3 acetaldehyde C10H9NO in the cytosol. Indole 3 pyruvate decarboxylase (EC 4.1.1.43, 4.1.1.74), encoded by ABAYE1030.
- H2O + Indole 3 acetaldehyde C10H9NO + Nicotinamide adenine dinucleotide -> 2 H+ + Indole 3 acetate C10H8NO2 + Nicotinamide adenine dinucleotide - reduced in the cytosol. Aldehyde dehydrogenase (indole-3-acetaldehyde, NAD) (EC 1.2.1.3), encoded by ABAYE1028 or ABAYE1460 or ABAYE2837.
- H2O + Indole 3 acetaldehyde C10H9NO + Nicotinamide adenine dinucleotide phosphate -> 2 H+ + Indole 3 acetate C10H8NO2 + Nicotinamide adenine dinucleotide phosphate - reduced in the cytosol. Aldehyde dehydrogenase  indole 3 acetaldehyde  NADP (EC 1.2.1.5), encoded by ABAYE1028 or ABAYE1460 or ABAYE2837.
- 2 Oxoadipate + Coenzyme A + Nicotinamide adenine dinucleotide -> CO2 + Glutaryl-CoA mitochondria + Nicotinamide adenine dinucleotide - reduced in the cytosol. ODH2E, encoded by ABAYE0780.
- 5-Methyltetrahydrofolate + 3-(2-Aminoethyl)-1H-indol-5-ol <-> 5-Formyltetrahydrofolate + H2O + 5-MeOT in the cytosol. MTFF, encoded by ABAYE0624 or ABAYE2481 or ABAYE2566 or ABAYE2771 or ABAYE2871.